A KEGG organism pathway
Organism: Bifidobacterium animalis subsp. lactis DSM 10140 (Prokaryotes > Bacteria > Actinomycetota > Bifidobacterium)
Derived from the reference map by orthology, which does not show that the pathway is active here.

## Reaction sequence 1 (genes listed for only part of it)
Step 1: Phosphoenolpyruvate + D-Erythrose 4-phosphate => 2-Dehydro-3-deoxy-D-arabino-heptonate 7-phosphate. Phosphoenolpyruvate + D-Erythrose 4-phosphate + H2O <=> 2-Dehydro-3-deoxy-D-arabino-heptonate 7-phosphate + Orthophosphate (R01826, EC 2.5.1.54). Catalysed by 3-deoxy-7-phosphoheptulonate synthase: Balat_0337, Balat_0339.
Step 2: 2-Dehydro-3-deoxy-D-arabino-heptonate 7-phosphate => 3-Dehydroquinate. 2-Dehydro-3-deoxy-D-arabino-heptonate 7-phosphate <=> 3-Dehydroquinate + Orthophosphate (R03083, EC 4.2.3.4). Catalysed by shikimate kinase / 3-dehydroquinate synthase: aroB (Balat_0934).
Step 3: 3-Dehydroquinate <=> 3-Dehydroshikimate. 3-Dehydroquinate <=> 3-Dehydroshikimate + H2O (R03084, EC 4.2.1.10). Catalysed by 3-dehydroquinate dehydratase II: Balat_0933.
Step 4: 3-Dehydroshikimate <=> Shikimate. Reaction R02413. No gene is listed for this step.
Step 5: Shikimate => Shikimate 3-phosphate. ATP + Shikimate <=> ADP + Shikimate 3-phosphate (R02412, EC 2.7.1.71). Catalysed by shikimate kinase / 3-dehydroquinate synthase: aroB.
Step 6: Shikimate 3-phosphate <=> 5-O-(1-Carboxyvinyl)-3-phosphoshikimate. Phosphoenolpyruvate + Shikimate 3-phosphate <=> Orthophosphate + 5-O-(1-Carboxyvinyl)-3-phosphoshikimate (R03460, EC 2.5.1.19). Catalysed by 3-phosphoshikimate 1-carboxyvinyltransferase: Balat_0974.
Step 7: 5-O-(1-Carboxyvinyl)-3-phosphoshikimate => Chorismate. 5-O-(1-Carboxyvinyl)-3-phosphoshikimate <=> Chorismate + Orthophosphate (R01714, EC 4.2.3.5). Catalysed by chorismate synthase: Balat_0935.

## Reaction sequence 2
Step 1: Chorismate <=> Prephenate (R01715, EC 5.4.99.5). Catalysed by chorismate mutase: Balat_1467; chorismate mutase / prephenate dehydratase: Balat_1151.
Step 2: Prephenate => Phenylpyruvate. Prephenate <=> Phenylpyruvate + H2O + CO2 (R01373, EC 4.2.1.51). Catalysed by chorismate mutase / prephenate dehydratase: Balat_1151.
Step 3: Phenylpyruvate <=> L-Phenylalanine. L-Phenylalanine + 2-Oxoglutarate <=> Phenylpyruvate + L-Glutamate (R00694, EC 2.6.1.1, 2.6.1.9). Catalysed by aspartate aminotransferase: Balat_0306; histidinol-phosphate aminotransferase: Balat_1224; aspartate aminotransferase: Balat_0255.

## Reaction sequence 3
Step 1: Chorismate <=> Prephenate. Reaction R01715 (Balat_1467, Balat_1151), as in step 1 of reaction sequence 2.
Step 2: Prephenate <=> 3-(4-Hydroxyphenyl)pyruvate. Prephenate + NAD+ <=> 3-(4-Hydroxyphenyl)pyruvate + CO2 + NADH + H+ (R01728, EC 1.3.1.12). Catalysed by prephenate dehydrogenase: Balat_1150.
Step 3: 3-(4-Hydroxyphenyl)pyruvate <=> L-Tyrosine. L-Tyrosine + 2-Oxoglutarate <=> 3-(4-Hydroxyphenyl)pyruvate + L-Glutamate (R00734, EC 2.6.1.1, 2.6.1.9). Catalysed by aspartate aminotransferase: Balat_0306; histidinol-phosphate aminotransferase: Balat_1224; aspartate aminotransferase: Balat_0255.

## Further reactions
- Chorismate => Anthranilate. Chorismate + Ammonia <=> Anthranilate + Pyruvate + H2O (R00985, EC 4.1.3.27). Catalysed by anthranilate synthase component I: Balat_0784.
- Chorismate => Anthranilate. Chorismate + L-Glutamine <=> Anthranilate + Pyruvate + L-Glutamate (R00986, EC 4.1.3.27). Catalysed by anthranilate synthase component I: Balat_0784.
- Anthranilate <=> N-(5-Phospho-D-ribosyl)anthranilate. N-(5-Phospho-D-ribosyl)anthranilate + Diphosphate <=> Anthranilate + 5-Phospho-alpha-D-ribose 1-diphosphate (R01073, EC 2.4.2.18). Catalysed by anthranilate phosphoribosyltransferase: trpD (Balat_1109).
- N-(5-Phospho-D-ribosyl)anthranilate <=> 1-(2-Carboxyphenylamino)-1-deoxy-D-ribulose 5-phosphate (R03509, EC 5.3.1.24). Catalysed by phosphoribosyl isomerase A: Balat_1220.
- Indoleglycerol phosphate <=> L-Tryptophan. L-Serine + Indoleglycerol phosphate <=> L-Tryptophan + D-Glyceraldehyde 3-phosphate + H2O (R02722, EC 4.2.1.20). Catalysed by tryptophan synthase alpha chain: trpA (Balat_0789); tryptophan synthase beta chain: Balat_0788.
- L-Arogenate => L-Phenylalanine. L-Arogenate <=> L-Phenylalanine + H2O + CO2 (R00691, EC 4.2.1.51). Catalysed by chorismate mutase / prephenate dehydratase: Balat_1151.
- Indoleglycerol phosphate <=> Indole. Indoleglycerol phosphate <=> Indole + D-Glyceraldehyde 3-phosphate (R02340, EC 4.2.1.20). Catalysed by tryptophan synthase alpha chain: trpA; tryptophan synthase beta chain: Balat_0788.
- Indole => L-Tryptophan. L-Serine + Indole <=> L-Tryptophan + H2O (R00674, EC 4.2.1.20). Catalysed by tryptophan synthase alpha chain: trpA; tryptophan synthase beta chain: Balat_0788.

Name of this pathway: Phenylalanine, tyrosine and tryptophan biosynthesis - Bifidobacterium animalis subsp. lactis DSM 10140
KEGG pathway blt00400
Class: Metabolism > Amino acid metabolism
